MetaCyc:L-lysine biosynthesis VI in Arabidopsis thaliana
Subsystem of Model Exported from COBRA Toolbox (emilpaulitz/PCM), a genome-scale metabolic model of Arabidopsis thaliana. It holds 7 reactions and 17 genes.

1. ATP:L-aspartate 4-phosphotransferase (R00480), EC 2.7.2.4
   Adenosine 5-triphosphate + Aspartate => Adenosine 5-diphosphate + Aspartyl-4-phosphate  (chloroplast)
   Genes: LOC119980041 or LOC119992294 or LOC119997638 or LOC120010977 or lcl_NC_052243.1_prot_XP_038717886.1_65 or lcl_NC_052243.1_prot_XP_038717887.1_66 or lcl_NC_052253.1_prot_XP_038694928.1_1189
   Rhea 23776, 23777; KEGG R00480; MetaNetX MNXR96085

2. L-Aspartate-4-semialdehyde:NADP+ oxidoreductase (phosphorylating) (R02291), EC 1.2.1.11
   Nicotinamide adenine dinucleotide phosphate + Orthophosphate + Aspartate 4-semialdehyde <=> Nicotinamide adenine dinucleotide phosphate - reduced + H+, proton + Aspartyl-4-phosphate  (chloroplast)
   Genes: LOC119994216
   Rhea 24284, 24285; KEGG R02291; MetaNetX MNXR96039

3. LL-2,6-diaminoheptanedioate:2-oxoglutarate aminotransferase (R07613), EC 2.6.1.83
   alpha-Ketoglutarate, 2-Oxoglutarate + Diaminopimelate <=> H2O, water + Glutamate + H+, proton + 2,3,4,5-Tetrahydrodipicolinate  (chloroplast)
   Genes: LOC119983279
   Rhea 23988, 23989; KEGG R07613; MetaNetX MNXR97144

4. DAP aminotransferase (DAPAT_h), EC 2.6.1.83
   H2O, water + Glutamate + H+, proton + 2,3,4,5-Tetrahydrodipicolinate => alpha-Ketoglutarate, 2-Oxoglutarate + Diaminopimelate  (chloroplast)
   Genes: LOC119983279
   Rhea 23988, 23989; KEGG R07613; MetaNetX MNXR97144

5. LL-2,6-Diaminoheptanedioate 2-epimerase (R02735), EC 5.1.1.7
   Diaminopimelate <=> meso-Diaminopimelate  (chloroplast)
   Genes: LOC120012869
   Rhea 15393, 15394; KEGG R02735; MetaNetX MNXR97143

6. DAP decarboxylase (DAPDC_h), EC 4.1.1.20
   H+, proton + meso-Diaminopimelate => CO2, carbon dioxide + Lysine  (chloroplast)
   Genes: LOC120001964 or LOC120006312 or lcl_NC_052233.1_prot_XP_038712253.1_167 or lcl_NC_052238.1_prot_XP_038706422.1_2219
   Rhea 15101, 15102; KEGG R00451; MetaNetX MNXR190874

7. Tetrahydrodipicolinate synthase (DHDPS_h), EC 4.3.3.7
   Pyruvate + Aspartate 4-semialdehyde => H2O, water + H+, proton + (2S,4S)-4-Hydroxy-2,3,4,5-tetrahydrodipicolinate  (chloroplast)
   Genes: lcl_NC_052239.1_prot_XP_038708250.1_1554 or lcl_NC_052239.1_prot_XP_038708251.1_1555 or lcl_NC_052249.1_prot_XP_038684411.1_576
   Rhea 34171, 34172; KEGG R10147; MetaNetX MNXR113514

Genes: LOC119980041, LOC119992294, LOC119997638, LOC120010977, lcl_NC_052243.1_prot_XP_038717886.1_65, lcl_NC_052243.1_prot_XP_038717887.1_66, lcl_NC_052253.1_prot_XP_038694928.1_1189, LOC119994216, LOC120012869, LOC119983279, lcl_NC_052239.1_prot_XP_038708250.1_1554, lcl_NC_052239.1_prot_XP_038708251.1_1555, lcl_NC_052249.1_prot_XP_038684411.1_576, LOC120001964, LOC120006312, lcl_NC_052233.1_prot_XP_038712253.1_167, lcl_NC_052238.1_prot_XP_038706422.1_2219